Propanoate metabolism in an organism or community that the file does not name
Subsystem of metebolic_model_Methylocystis_parvus (xinlia/BuildGEM), a genome-scale metabolic model of an organism or community that the file does not name. It holds 5 reactions and 9 genes.
The model file names no subsystems; reactions are grouped by the subsystem or pathway that their identifiers have in BiGG, VMH, KEGG or MetaCyc, so a group may be only a fragment of its pathway.

1. Acetoacetyl-CoA:acetate CoA-transferase (rxn00990_c0), EC 2.8.3.-, 2.8.3.8
   Acetate + Acetoacetyl-CoA → Acetyl-CoA + Acetoacetate  (cytosol)
   Genes: O5O_RS0100740 or O5O_RS0100745

2. 2-Methyl-3-oxopropanoate:NAD+ oxidoreductase (CoA-propanoylating) (rxn00671_c0), EC 1.2.1.27
   NAD + CoA + 3-Oxo-2-methylpropanoate ⇌ NADH + CO2 + Propionyl-CoA  (cytosol)
   Genes: O5O_RS0102925

3. propanoyl-CoA:phosphate propanoyltransferase (rxn00670_c0), EC 2.3.1.-, 2.3.1.222, 2.3.1.8
   Phosphate + Propionyl-CoA ⇌ CoA + Propionyl phosphate  (cytosol)
   Genes: O5O_RS0114070 and O5O_RS0100725 and O5O_RS0108835

4. Propionyladenylate:CoA propionyltransferase (rxn00675_c0), EC 6.2.1.17, 6.2.1.1
   CoA + Propionyladenylate → AMP + H+ + Propionyl-CoA  (cytosol)
   Genes: O5O_RS0104685 and O5O_RS0109760

5. Propane-1,3-diol:NAD+ 1-oxidoreductase (rxn01710_c0), EC 1.1.1.1, 1.1.1.202
   NADH + H+ + Propanal ⇌ NAD + Optal  (cytosol)
   Genes: O5O_RS0111140